EMBL GEMs Fenollaria timonensis GD5: Purine and Pyrimidine Biosynthesis
Organism: Fenollaria timonensis GD5
18 reactions and 20 genes.
The model file names no subsystems; reactions are grouped by the subsystem or pathway that their identifiers have in BiGG, VMH, KEGG or MetaCyc, so a group may be only a fragment of its pathway.

1. Adenylosuccinate synthase (ADSS), EC 6.3.4.4
   L-Aspartate + GTP + IMP => N6-(1,2-Dicarboxyethyl)-AMP + GDP + 2 H+ + Phosphate  (cytosol)
   Genes: WP_058259385.1

2. Adenylsuccinate lyase (ADSL1r), EC 4.3.2.2
   N6-(1,2-Dicarboxyethyl)-AMP <=> AMP + Fumarate  (cytosol)
   Genes: WP_058259386.1

3. Adenylosuccinate lyase (ADSL2r), EC 4.3.2.2
   (S)-2-[5-Amino-1-(5-phospho-D-ribosyl)imidazole-4-carboxamido]succinate <=> 5-Amino-1-(5-Phospho-D-ribosyl)imidazole-4-carboxamide + Fumarate  (cytosol)
   Genes: WP_058259386.1

4. Phosphoribosylaminoimidazolecarboxamide formyltransferase (AICART), EC 2.1.2.3
   10-Formyltetrahydrofolate + 5-Amino-1-(5-Phospho-D-ribosyl)imidazole-4-carboxamide <=> 5-Formamido-1-(5-phospho-D-ribosyl)imidazole-4-carboxamide + 5,6,7,8-Tetrahydrofolate  (cytosol)
   Genes: WP_058260501.1

5. Phosphoribosylglycinamide formyltransferase (GARFT), EC 2.1.2.2
   10-Formyltetrahydrofolate + N1-(5-Phospho-D-ribosyl)glycinamide <=> N2-Formyl-N1-(5-phospho-D-ribosyl)glycinamide + H+ + 5,6,7,8-Tetrahydrofolate  (cytosol)
   Genes: WP_058260502.1

6. Phosphoribosylformylglycinamidine synthase (PRFGS), EC 6.3.5.3
   ATP + N2-Formyl-N1-(5-phospho-D-ribosyl)glycinamide + L-Glutamine + H2O => ADP + 2-(Formamido)-N1-(5-phospho-D-ribosyl)acetamidine + L-Glutamate + H+ + Phosphate  (cytosol)
   Genes: WP_058260484.1

7. Phosphoribosylaminoimidazole synthase (PRAIS), EC 6.3.3.1
   ATP + 2-(Formamido)-N1-(5-phospho-D-ribosyl)acetamidine => ADP + 5-amino-1-(5-phospho-D-ribosyl)imidazole + 2 H+ + Phosphate  (cytosol)
   Genes: WP_058260503.1

8. Aspartate carbamoyltransferase (ASPCT), EC 2.1.3.2
   L-Aspartate + Carbamoyl phosphate => N-Carbamoyl-L-aspartate + H+ + Phosphate  (cytosol)
   Genes: WP_058260303.1 and WP_058260304.1

9. Dihydroorotase (DHORTS), EC 3.5.2.3
   (S)-Dihydroorotate + H2O <=> N-Carbamoyl-L-aspartate + H+  (cytosol)
   Genes: WP_058259776.1 or WP_082244048.1

10. Dihydroorotic acid (menaquinone-8) (DHORD5)
   (S)-Dihydroorotate + Menaquinone 8 => Menaquinol 8 + Orotate  (cytosol)
   Genes: WP_058260306.1 and WP_058260307.1

11. Orotate phosphoribosyltransferase (ORPT), EC 2.4.2.10
   Orotidine 5'-phosphate + Diphosphate <=> Orotate + 5-Phospho-alpha-D-ribose 1-diphosphate  (cytosol)
   Genes: WP_058259324.1

12. Glutamine phosphoribosyldiphosphate amidotransferase (GLUPRT), EC 2.4.2.14
   L-Glutamine + H2O + 5-Phospho-alpha-D-ribose 1-diphosphate => L-Glutamate + Diphosphate + 5-Phospho-beta-D-ribosylamine  (cytosol)
   Genes: WP_058259387.1

13. Phosphoribosylglycinamide synthase (PRAGSr), EC 6.3.4.13
   ATP + Glycine + 5-Phospho-beta-D-ribosylamine <=> ADP + N1-(5-Phospho-D-ribosyl)glycinamide + H+ + Phosphate  (cytosol)

14. IMP dehydrogenase (IMPD), EC 1.1.1.205
   H2O + IMP + NAD+ => H+ + NADH + Xanthosine 5'-phosphate  (cytosol)
   Genes: WP_058259422.1

15. GMP synthase (GMPS2), EC 6.3.5.2
   ATP + L-Glutamine + H2O + Xanthosine 5'-phosphate => AMP + L-Glutamate + GMP + 2 H+ + Diphosphate  (cytosol)
   Genes: WP_058260043.1

16. Guanylate kinase  GMPdATP (GK2), EC 2.7.4.8
   DATP + GMP <=> DADP + GDP  (cytosol)
   Genes: WP_058260564.1

17. Orotidine-5'-phosphate decarboxylase (OMPDC), EC 4.1.1.23
   H+ + Orotidine 5'-phosphate => CO2 + UMP  (cytosol)
   Genes: WP_058260305.1

18. Phosphoribosylaminoimidazolesuccinocarboxamide synthase (PRASCSi), EC 6.3.2.6
   5-amino-1-(5-phospho-D-ribosyl)imidazole-4-carboxylate + L-Aspartate + ATP => (S)-2-[5-Amino-1-(5-phospho-D-ribosyl)imidazole-4-carboxamido]succinate + ADP + H+ + Phosphate  (cytosol)
   Genes: WP_058259388.1 or WP_058259529.1